TCA cycle IV (2-oxoglutarate decarboxylase) in an organism or community that the file does not name
Subsystem of filtered-Reactions.tbl (DriesClose/Validation-PaRMMoSaHN), a genome-scale metabolic model of an organism or community that the file does not name. It holds 25 reactions and 7 genes.

- H2O + Acetyl-CoA + Oxaloacetate → H+ + CoA + Citrate in the cytosol. acetyl-CoA:oxaloacetate C-acetyltransferase (thioester-hydrolysing) (EC 2.3.3.3, 2.3.3.16, 2.3.3.1, 4.1.3.7), encoded by KDHFCO_06730 or KDHFCO_06735.
- Citrate ⇌ Isocitrate in the cytosol. citrate hydroxymutase (EC 4.2.1.3, 4.2.1.4), encoded by KDHFCO_03380.
- NADP + Isocitrate → CO2 + 2-Oxoglutarate + NADPH in the cytosol. Isocitrate:NADP+ oxidoreductase (decarboxylating) (EC 1.1.1.42), encoded by KDHFCO_03385.
- H+ + 2-Oxoglutarate → CO2 + 4-Oxobutanoate in the cytosol. 2-Oxoglutarate carboxy-lyase (EC 4.1.1.71), encoded by KDHFCO_09460.
- H+ + 2-Oxoglutarate + Isochorismate → CO2 + Pyruvate + SHCHC in the cytosol. menaquinone biosynthesis protein-related (EC 4.1.1.71), encoded by KDHFCO_09460.
- NADP + Isocitrate ⇌ H+ + NADPH + Oxalosuccinate in the cytosol. Isocitrate:NADP+ oxidoreductase (decarboxylating) (EC 1.1.1.42), encoded by KDHFCO_03385.
- H+ + Oxalosuccinate → CO2 + 2-Oxoglutarate in the cytosol. oxalosuccinate carboxy-lyase (2-oxoglutarate-forming) (EC 1.1.1.42), encoded by KDHFCO_03385.
- NADP + D-threo-Isocitric acid ⇌ H+ + NADPH + Oxalosuccinate in the cytosol. Isocitrate:NADP+ oxidoreductase (EC 1.1.1.42), encoded by KDHFCO_03385.
- NADP + D-erythro-Isocitric acid ⇌ H+ + NADPH + Oxalosuccinate in the cytosol. Isocitrate:NADP+ oxidoreductase (EC 1.1.1.42), encoded by KDHFCO_03385.
- Isocitrate ⇌ H2O + cis-Aconitate in the cytosol. isocitrate hydro-lyase (cis-aconitate-forming) (EC 4.2.1.3, 4.2.1.4), encoded by KDHFCO_03380.
- Citrate ⇌ H2O + cis-Aconitate in the cytosol. citrate hydro-lyase (cis-aconitate-forming) (EC 4.2.1.3, 4.2.1.4), encoded by KDHFCO_03380.
- D-threo-Isocitric acid ⇌ H2O + cis-Aconitate in the cytosol. isocitrate hydro-lyase (cis-aconitate-forming) (EC 4.2.1.3, 4.2.1.4), encoded by KDHFCO_03380.
- D-erythro-Isocitric acid ⇌ H2O + cis-Aconitate in the cytosol. isocitrate hydro-lyase (cis-aconitate-forming) (EC 4.2.1.3, 4.2.1.4), encoded by KDHFCO_03380.
- Citrate ⇌ D-threo-Isocitric acid in the cytosol. citrate hydroxymutase (EC 4.2.1.3, 4.2.1.4), encoded by KDHFCO_03380.
- NADP + D-threo-Isocitric acid → CO2 + 2-Oxoglutarate + NADPH in the cytosol. Isocitrate:NADP+ oxidoreductase (decarboxylating) (EC 1.1.1.42), encoded by KDHFCO_03385.
- Citrate ⇌ D-erythro-Isocitric acid in the cytosol. citrate hydroxymutase (EC 4.2.1.3, 4.2.1.4), encoded by KDHFCO_03380.
- NADP + D-erythro-Isocitric acid → CO2 + 2-Oxoglutarate + NADPH in the cytosol. Isocitrate:NADP+ oxidoreductase (decarboxylating) (EC 1.1.1.42), encoded by KDHFCO_03385.
- CO2 + Succinatesemialdehyde-thiamindiphosphateanion → H+ + TPP + 2-Oxoglutarate in the cytosol. alpha-ketoglutarate decarboxylase (EC 4.1.1.71), encoded by KDHFCO_09460.
- L-Malate ⇌ H2O + Fumarate in the cytosol. (S)-malate hydro-lyase (fumarate-forming) (EC 4.2.1.2), no gene assigned.
- Fumarate + Menaquinol 8 → Succinate + Menaquinone 8 in the cytosol. fumarate reductase (EC 1.3.5.1), encoded by KDHFCO_02040 and KDHFCO_07510.
- Succinate + Ubiquinone-8 → Fumarate + Ubiquinol-8 in the cytosol. fumarate reductase complex (i.e. FRD, involved in anaerobic respiration, repressed in aerobic respiration) (EC 1.3.5.1), no gene assigned.
- Fumarate + 2-Demethylmenaquinol 8 → Succinate + 2-Demethylmenaquinone 8 in the cytosol. fumarate reductase (EC 1.3.5.1), encoded by KDHFCO_02040 and KDHFCO_07510.
- Succinate + Ubiquinone-6 → Fumarate + Ubiquinol-6 in the cytosol. Succinic dehydrogenase (EC 1.3.5.1), no gene assigned.
- Fumarate [cytosol] + mql7 [extracellular space] ⇌ Succinate [cytosol] + Menaquinone 7 [extracellular space]. succinate dehydrogenase (menaquinol 7:0 proton) (EC 1.3.5.1), encoded by KDHFCO_02040 and KDHFCO_07510.
- Fumarate [cytosol] + methymenaquinol 7 [extracellular space] → Succinate [cytosol] + methylmenaquinone 7 [extracellular space]. succinate dehydrogenase (methylmenaquinol 7: 0proton) (EC 1.3.5.1), encoded by KDHFCO_02040 and KDHFCO_07510.